# Microbial metabolism in diverse environments - Phycicoccus endophyticus (part 2 of 2)
KEGG pathway pei01120
Organism: Phycicoccus endophyticus (Prokaryotes > Bacteria > Actinomycetota > Phycicoccus)
Projected from a reference pathway through KEGG orthologs, so not all of it need apply to this organism.

[Further reactions]
Phosphoenolpyruvate <=> Enolpyruvoyl-2-diphospho-5'-guanosine. Phosphoenolpyruvate + GTP <=> Enolpyruvoyl-2-diphospho-5'-guanosine + Diphosphate (R12646, EC 2.7.7.105). Catalysed by 2-phospho-L-lactate/phosphoenolpyruvate guanylyltransferase: cofC.
Enolpyruvoyl-2-diphospho-5'-guanosine + 7,8-Didemethyl-8-hydroxy-5-deazariboflavin <=> Dehydro coenzyme F420-0. Enolpyruvoyl-2-diphospho-5'-guanosine + 7,8-Didemethyl-8-hydroxy-5-deazariboflavin <=> GMP + Dehydro coenzyme F420-0 (R12648, EC 2.7.8.28). Catalysed by LPPG:FO 2-phospho-L-lactate transferase: H9L10_02750.
Pyruvate <=> Acetyl-CoA. Pyruvate + CoA + NAD+ <=> Acetyl-CoA + CO2 + NADH + H+ (R00209, EC 1.2.1.104). Catalysed by pyruvate dehydrogenase E1 component: aceE (H9L10_04640); dihydrolipoyl dehydrogenase: lpdA (H9L10_07055); pyruvate dehydrogenase E2 component (dihydrolipoyllysine-residue acetyltransferase): sucB (H9L10_07060).
Succinate semialdehyde <=> Succinate. Succinate semialdehyde + NAD+ + H2O <=> Succinate + NADH + H+ (R00713, EC 1.2.1.16). Catalysed by succinate-semialdehyde dehydrogenase / glutarate-semialdehyde dehydrogenase: H9L10_07880.
Succinate semialdehyde <=> Succinate. Succinate semialdehyde + NADP+ + H2O <=> Succinate + NADPH + H+ (R00714, EC 1.2.1.16, 1.2.1.79). Catalysed by succinate-semialdehyde dehydrogenase / glutarate-semialdehyde dehydrogenase: H9L10_07880.
(S)-3-Hydroxybutanoyl-CoA <=> Acetoacetyl-CoA. (S)-3-Hydroxybutanoyl-CoA + NADP+ <=> Acetoacetyl-CoA + NADPH + H+ (R01976, EC 1.1.1.157). Catalysed by 3-hydroxybutyryl-CoA dehydrogenase: H9L10_08665.
Oxaloacetate <=> Phosphoenolpyruvate. GTP + Oxaloacetate <=> GDP + Phosphoenolpyruvate + CO2 (R00431, EC 4.1.1.32). Catalysed by phosphoenolpyruvate carboxykinase (GTP): H9L10_06420, H9L10_15085.
Oxaloacetate <=> Phosphoenolpyruvate. ITP + Oxaloacetate <=> IDP + Phosphoenolpyruvate + CO2 (R00726, EC 4.1.1.32). Catalysed by phosphoenolpyruvate carboxykinase (GTP): H9L10_06420, H9L10_15085.
L-Glutamate <=> L-Glutamine. 2 L-Glutamate + NADP+ <=> L-Glutamine + 2-Oxoglutarate + NADPH + H+ (R00114, EC 1.4.1.13). Catalysed by glutamate synthase (NADPH) small chain: H9L10_05410.
2-Oxoglutarate <=> Succinyl-CoA. 2-Oxoglutarate + CoA + NAD+ <=> Succinyl-CoA + CO2 + NADH + H+ (R08549, EC 1.2.1.105). Catalysed by dihydrolipoyl dehydrogenase: lpdA; multifunctional 2-oxoglutarate metabolism enzyme: H9L10_08985.
4-Aminobutanoate <=> Succinate semialdehyde. 4-Aminobutanoate + 2-Oxoglutarate <=> Succinate semialdehyde + L-Glutamate (R01648, EC 2.6.1.19). Catalysed by 4-aminobutyrate aminotransferase / (S)-3-amino-2-methylpropionate transaminase / 5-aminovalerate transaminase: gabT.
L-Glutamate <=> L-Glutamyl-tRNA(Glu). tRNA(Glu) + L-Glutamate + ATP <=> L-Glutamyl-tRNA(Glu) + Diphosphate + AMP (R05578, EC 6.1.1.17). Catalysed by glutamyl-tRNA synthetase: H9L10_08290.
L-Glutamyl-tRNA(Glu) <=> (S)-4-Amino-5-oxopentanoate. L-Glutamyl-tRNA(Glu) + NADPH + H+ <=> (S)-4-Amino-5-oxopentanoate + tRNA(Glu) + NADP+ (R04109, EC 1.2.1.70). Catalysed by glutamyl-tRNA reductase: H9L10_10785.
(S)-4-Amino-5-oxopentanoate <=> 5-Aminolevulinate. 5-Aminolevulinate <=> (S)-4-Amino-5-oxopentanoate (R02272, EC 5.4.3.8). Catalysed by glutamate-1-semialdehyde 2,1-aminomutase: hemL (H9L10_10755).
5-Aminolevulinate <=> Porphobilinogen. 2 5-Aminolevulinate <=> Porphobilinogen + 2 H2O (R00036, EC 4.2.1.24). Catalysed by porphobilinogen synthase: hemB (H9L10_10770).
Porphobilinogen <=> Hydroxymethylbilane. 4 Porphobilinogen + H2O <=> Hydroxymethylbilane + 4 Ammonia (R00084, EC 2.5.1.61). Catalysed by hydroxymethylbilane synthase: hemC (H9L10_10780).
Hydroxymethylbilane <=> Uroporphyrinogen III. Hydroxymethylbilane <=> Uroporphyrinogen III + H2O (R03165, EC 4.2.1.75). Catalysed by uroporphyrinogen III methyltransferase / synthase: H9L10_10775.
Uroporphyrinogen III <=> Precorrin 2. 2 S-Adenosyl-L-methionine + Uroporphyrinogen III <=> 2 S-Adenosyl-L-homocysteine + Precorrin 2 (R03194, EC 2.1.1.107). Catalysed by uroporphyrin-III C-methyltransferase / precorrin-2 dehydrogenase / sirohydrochlorin ferrochelatase: cobA (H9L10_06625); uroporphyrin-III C-methyltransferase: cobA (H9L10_03850); uroporphyrinogen III methyltransferase / synthase: H9L10_10775.
Precorrin 2 <=> Sirohydrochlorin. Precorrin 2 + NAD+ <=> Sirohydrochlorin + NADH + H+ (R03947, EC 1.3.1.76). Catalysed by uroporphyrin-III C-methyltransferase / precorrin-2 dehydrogenase / sirohydrochlorin ferrochelatase: cobA.
3-Phospho-D-glycerate <=> 3-Phosphonooxypyruvate. 3-Phospho-D-glycerate + NAD+ <=> 3-Phosphonooxypyruvate + NADH + H+ (R01513, EC 1.1.1.95). Catalysed by D-3-phosphoglycerate dehydrogenase / 2-oxoglutarate reductase: H9L10_08385.
D-Fructose 6-phosphate <=> D-Fructose 1,6-bisphosphate. Diphosphate + D-Fructose 6-phosphate <=> Orthophosphate + D-Fructose 1,6-bisphosphate (R00764, EC 2.7.1.90). Catalysed by diphosphate-dependent phosphofructokinase: H9L10_11830.
D-Ribose 5-phosphate <=> 5-Phospho-alpha-D-ribose 1-diphosphate. ATP + D-Ribose 5-phosphate <=> AMP + 5-Phospho-alpha-D-ribose 1-diphosphate (R01049, EC 2.7.6.1). Catalysed by ribose-phosphate pyrophosphokinase: H9L10_05880.
L-Serine <=> O-Acetyl-L-serine. L-Serine + Acetyl-CoA <=> O-Acetyl-L-serine + CoA (R00586, EC 2.3.1.30). Catalysed by serine O-acetyltransferase: cysE (H9L10_14905).
Hydrogen sulfide + O-Acetyl-L-serine <=> Acetate + L-Cysteine. O-Acetyl-L-serine + Hydrogen sulfide <=> L-Cysteine + Acetate (R00897, EC 2.5.1.47). Catalysed by cysteine synthase: cysK (H9L10_14900).
L-Serine <=> 5,10-Methylenetetrahydromethanopterin. L-Serine + 5,6,7,8-Tetrahydromethanopterin <=> 5,10-Methylenetetrahydromethanopterin + Glycine + H2O (R09099, EC 2.1.2.1). Catalysed by glycine hydroxymethyltransferase: H9L10_08765.
Homogentisate <=> 4-Maleylacetoacetate. Homogentisate + Oxygen <=> 4-Maleylacetoacetate (R02519, EC 1.13.11.5). Catalysed by homogentisate 1,2-dioxygenase: H9L10_03150.
Maleylpyruvate <=> 3-Fumarylpyruvate (R03868, EC 5.2.1.4). Catalysed by maleylpyruvate isomerase: H9L10_05485.
3,4-Dihydroxybenzoate <=> 4-Carboxy-2-hydroxymuconate semialdehyde. 3,4-Dihydroxybenzoate + Oxygen <=> 4-Carboxy-2-hydroxymuconate semialdehyde (R01632, EC 1.13.11.8). Catalysed by protocatechuate 4,5-dioxygenase, beta chain: H9L10_14010.
Formate <=> CO2. Formate + NAD+ <=> H+ + CO2 + NADH (R00519, EC 1.17.1.9). Catalysed by formate dehydrogenase major subunit: H9L10_11585; formate dehydrogenase iron-sulfur subunit: H9L10_04065, H9L10_11595; formate dehydrogenase subunit delta: H9L10_04055.
2,3-Dihydroxytoluene <=> 2-Hydroxy-6-keto-2,4-heptadienoate. 2,3-Dihydroxytoluene + Oxygen <=> 2-Hydroxy-6-keto-2,4-heptadienoate (R04089, EC 1.13.11.2). Catalysed by catechol 2,3-dioxygenase: H9L10_13685.
D-Gluconic acid <=> 6-Phospho-D-gluconate. ATP + D-Gluconic acid <=> ADP + 6-Phospho-D-gluconate (R01737, EC 2.7.1.12). Catalysed by gluconokinase: H9L10_12290.
L-Aspartate 4-semialdehyde <=> (2S,4S)-4-Hydroxy-2,3,4,5-tetrahydrodipicolinate. L-Aspartate 4-semialdehyde + Pyruvate <=> (2S,4S)-4-Hydroxy-2,3,4,5-tetrahydrodipicolinate + H2O (R10147, EC 4.3.3.7). Catalysed by 4-hydroxy-tetrahydrodipicolinate synthase: dapA (H9L10_04130).
2-Hydroxy-5-carboxymethylmuconate semialdehyde <=> 5-Carboxymethyl-2-hydroxymuconate. 2-Hydroxy-5-carboxymethylmuconate semialdehyde + NADP+ + H2O <=> 5-Carboxymethyl-2-hydroxymuconate + NADPH + H+ (R04419, EC 1.1.1.312). Catalysed by 2-hydroxy-4-carboxymuconate semialdehyde hemiacetal dehydrogenase: H9L10_00570.
3-Oxopimeloyl-CoA <=> Glutaryl-CoA. 3-Oxopimeloyl-CoA + CoA <=> Glutaryl-CoA + Acetyl-CoA (R05586, EC 2.3.1.16). Catalysed by acetyl-CoA acyltransferase: H9L10_06585.
Ammonia <=> L-Glutamine. ATP + L-Glutamate + Ammonia <=> ADP + Orthophosphate + L-Glutamine (R00253, EC 6.3.1.2). Catalysed by glutamine synthetase: glnA (H9L10_07105).
3'-Phosphoadenylyl sulfate <=> Adenylyl sulfate. 3'-Phosphoadenylyl sulfate + H2O <=> Adenylyl sulfate + Orthophosphate (R00508, EC 3.1.3.7). Catalysed by 3'(2'), 5'-bisphosphate nucleotidase: H9L10_02205.
O-Succinyl-L-homoserine + Hydrogen sulfide <=> L-Homocysteine + Succinate (R01288, EC 2.5.1.48, 2.5.1.-). Catalysed by cystathionine gamma-synthase: H9L10_01605, H9L10_08220; O-succinylhomoserine sulfhydrylase: H9L10_04715.
Hydrogen sulfide <=> Polysulfide. n Hydrogen sulfide + n Quinone <=> Polysulfide + n Hydroquinone (R10152, EC 1.8.5.4). Catalysed by sulfide:quinone oxidoreductase: H9L10_08565, H9L10_12760.
Methanethiol <=> Dimethyl sulfide. S-Adenosyl-L-methionine + Methanethiol <=> S-Adenosyl-L-homocysteine + Dimethyl sulfide (R11546, EC 2.1.1.334). Catalysed by methanethiol S-methyltransferase: H9L10_09760.
Thiosulfate <=> Sulfite. Thiosulfate + Cyanide ion <=> Sulfite + Thiocyanate (R01931, EC 2.8.1.1). Catalysed by thiosulfate/3-mercaptopyruvate sulfurtransferase: H9L10_04495.
Parapyruvate <=> Pyruvate. Parapyruvate <=> 2 Pyruvate (R00008, EC 4.1.3.17). Catalysed by 4-hydroxy-4-methyl-2-oxoglutarate aldolase: ligK (H9L10_00555).
Carbamoyl phosphate <=> Ammonia + CO2. ATP + Ammonia + HCO3- <=> ADP + Carbamoyl phosphate + H2O (R00150, EC 2.7.2.2). Catalysed by carbamate kinase: H9L10_01955, arcC (H9L10_04740).
D-Glucose 1-phosphate <=> UDP-glucose. UTP + D-Glucose 1-phosphate <=> Diphosphate + UDP-glucose (R00289, EC 2.7.7.9). Catalysed by UTP--glucose-1-phosphate uridylyltransferase: H9L10_01155.
UDP-glucose <=> UDP-glucuronate. UDP-glucose + H2O + 2 NAD+ <=> UDP-glucuronate + 2 NADH + 2 H+ (R00286, EC 1.1.1.22). Catalysed by UDPglucose 6-dehydrogenase: H9L10_02595.
4-Carboxy-4-hydroxy-2-oxoadipate <=> Pyruvate + Oxaloacetate. 4-Carboxy-4-hydroxy-2-oxoadipate <=> Oxaloacetate + Pyruvate (R00350, EC 4.1.3.17). Catalysed by 4-hydroxy-4-methyl-2-oxoglutarate aldolase: ligK.
O-Phospho-L-serine <=> L-Serine. O-Phospho-L-serine + H2O <=> L-Serine + Orthophosphate (R00582, EC 3.1.3.3). Catalysed by phosphoserine phosphatase: serB (H9L10_05685).
D-Fructose 1-phosphate <=> Glycerone phosphate. D-Fructose 1-phosphate <=> Glycerone phosphate + D-Glyceraldehyde (R02568, EC 4.1.2.13). Catalysed by fructose-bisphosphate aldolase, class I: H9L10_06425; fructose-bisphosphate aldolase, class II: H9L10_08910, fbaA, H9L10_13985, H9L10_15165.
alpha-D-Glucose <=> beta-D-Glucose (R01602, EC 5.1.3.3). Catalysed by aldose 1-epimerase: H9L10_00595.
beta-D-Glucose <=> beta-D-Glucose 6-phosphate. ATP + beta-D-Glucose <=> ADP + beta-D-Glucose 6-phosphate (R01600, EC 2.7.1.2). Catalysed by glucokinase: H9L10_14035.
beta-D-Glucose <=> beta-D-Glucose 6-phosphate. Polyphosphate + beta-D-Glucose <=> Polyphosphate + beta-D-Glucose 6-phosphate (R02187, EC 2.7.1.63). Catalysed by polyphosphate glucokinase: H9L10_04775.
alpha-D-Glucose <=> alpha-D-Glucose 6-phosphate. ATP + alpha-D-Glucose <=> ADP + alpha-D-Glucose 6-phosphate (R01786, EC 2.7.1.2). Catalysed by glucokinase: H9L10_14035.
alpha-D-Glucose <=> alpha-D-Glucose 6-phosphate. Polyphosphate + alpha-D-Glucose <=> Polyphosphate + alpha-D-Glucose 6-phosphate (R02189, EC 2.7.1.63). Catalysed by polyphosphate glucokinase: H9L10_04775.
D-Glucose 1-phosphate <=> alpha-D-Glucose 6-phosphate (R00959, EC 5.4.2.2). Catalysed by phosphoglucomutase: H9L10_08570.
Pyridoxamine <=> Pyridoxal. Pyridoxamine + H2O + Oxygen <=> Pyridoxal + Ammonia + Hydrogen peroxide (R01710, EC 1.4.3.5). Catalysed by pyridoxamine 5'-phosphate oxidase: pdxH (H9L10_00855).
Pyridoxine <=> Pyridoxal. Pyridoxine + Oxygen <=> Pyridoxal + Hydrogen peroxide (R01711, EC 1.4.3.5). Catalysed by pyridoxamine 5'-phosphate oxidase: pdxH.
L-Homoserine <=> O-Phospho-L-homoserine. ATP + L-Homoserine <=> ADP + O-Phospho-L-homoserine (R01771, EC 2.7.1.39). Catalysed by homoserine kinase: H9L10_08805.
O-Phospho-L-homoserine <=> L-Threonine. O-Phospho-L-homoserine + H2O <=> L-Threonine + Orthophosphate (R01466, EC 4.2.3.1). Catalysed by threonine synthase: H9L10_08810.
L-Threonine <=> Glycine. L-Threonine <=> Glycine + Acetaldehyde (R00751, EC 4.1.2.48). Catalysed by threonine aldolase: H9L10_12310.
L-Homoserine <=> L-Aspartate 4-semialdehyde. L-Homoserine + NAD+ <=> L-Aspartate 4-semialdehyde + NADH + H+ (R01773, EC 1.1.1.3). Catalysed by homoserine dehydrogenase: H9L10_08815.
L-Homoserine <=> L-Aspartate 4-semialdehyde. L-Homoserine + NADP+ <=> L-Aspartate 4-semialdehyde + NADPH + H+ (R01775, EC 1.1.1.3). Catalysed by homoserine dehydrogenase: H9L10_08815.
L-Homoserine <=> O-Succinyl-L-homoserine. Succinyl-CoA + L-Homoserine <=> CoA + O-Succinyl-L-homoserine (R01777, EC 2.3.1.46). Catalysed by homoserine O-acetyltransferase/O-succinyltransferase: H9L10_07305.
Androstenedione <=> Androsta-1,4-diene-3,17-dione. Androstenedione + Acceptor <=> Androsta-1,4-diene-3,17-dione + Reduced acceptor (R09884, EC 1.3.99.4). Catalysed by 3-oxosteroid 1-dehydrogenase: H9L10_15195.
N-Succinyl-LL-2,6-diaminoheptanedioate <=> LL-2,6-Diaminoheptanedioate. N-Succinyl-LL-2,6-diaminoheptanedioate + H2O <=> Succinate + LL-2,6-Diaminoheptanedioate (R02734, EC 3.5.1.18). Catalysed by succinyl-diaminopimelate desuccinylase: H9L10_00425, H9L10_09610.
LL-2,6-Diaminoheptanedioate <=> meso-2,6-Diaminoheptanedioate (R02735, EC 5.1.1.7). Catalysed by diaminopimelate epimerase: H9L10_04265.
meso-2,6-Diaminoheptanedioate <=> L-Lysine. meso-2,6-Diaminoheptanedioate <=> L-Lysine + CO2 (R00451, EC 4.1.1.20). Catalysed by diaminopimelate decarboxylase: lysA (H9L10_08820).
Oxamate + Carbamoyl phosphate <=> Oxalureate. Carbamoyl phosphate + Oxamate <=> Orthophosphate + Oxalureate (R02937, EC 2.1.3.5). Catalysed by oxamate carbamoyltransferase subunit AllF: H9L10_02065.
2-Carboxy-2,5-dihydro-5-oxofuran-2-acetate <=> 2-Oxo-2,3-dihydrofuran-5-acetate. 2-Carboxy-2,5-dihydro-5-oxofuran-2-acetate <=> 2-Oxo-2,3-dihydrofuran-5-acetate + CO2 (R03470, EC 4.1.1.44). Catalysed by 4-carboxymuconolactone decarboxylase: H9L10_00360, H9L10_10320.
D-Allose 6-phosphate <=> D-Allulose 6-phosphate (R09030, EC 5.3.1.6). Catalysed by ribose 5-phosphate isomerase B: H9L10_03430.
3-Hydroxy-3-(4-methylpent-3-en-1-yl)glutaryl-CoA <=> 7-Methyl-3-oxo-6-octenoyl-CoA. 3-Hydroxy-3-(4-methylpent-3-en-1-yl)glutaryl-CoA <=> 7-Methyl-3-oxo-6-octenoyl-CoA + Acetate (R08090, EC 4.1.3.4). Catalysed by hydroxymethylglutaryl-CoA lyase: H9L10_00790, H9L10_10980.
7-Methyl-3-oxo-6-octenoyl-CoA <=> 5-Methylhex-4-enoyl-CoA + Acetyl-CoA. 7-Methyl-3-oxo-6-octenoyl-CoA + CoA <=> 5-Methylhex-4-enoyl-CoA + Acetyl-CoA (R08091, EC 2.3.1.16). Catalysed by acetyl-CoA acyltransferase: H9L10_06585.
(2E)-5-Methylhexa-2,4-dienoyl-CoA <=> 3-Hydroxy-5-methylhex-4-enoyl-CoA. (2E)-5-Methylhexa-2,4-dienoyl-CoA + H2O <=> 3-Hydroxy-5-methylhex-4-enoyl-CoA (R08093, EC 4.2.1.17). Catalysed by enoyl-CoA hydratase: H9L10_08505.
5-Methyl-3-oxo-4-hexenoyl-CoA <=> 3-Methylcrotonyl-CoA. 5-Methyl-3-oxo-4-hexenoyl-CoA + CoA <=> 3-Methylcrotonyl-CoA + Acetyl-CoA (R08095, EC 2.3.1.16). Catalysed by acetyl-CoA acyltransferase: H9L10_06585.
O-Phospho-L-serine <=> 3-Phosphonooxypyruvate. O-Phospho-L-serine + 2-Oxoglutarate <=> 3-Phosphonooxypyruvate + L-Glutamate (R04173, EC 2.6.1.52). Catalysed by phosphoserine aminotransferase: H9L10_00835.
2,3,4,5-Tetrahydrodipicolinate <=> (2S,4S)-4-Hydroxy-2,3,4,5-tetrahydrodipicolinate. 2,3,4,5-Tetrahydrodipicolinate + NAD+ + H2O <=> (2S,4S)-4-Hydroxy-2,3,4,5-tetrahydrodipicolinate + NADH + H+ (R04198, EC 1.17.1.8). Catalysed by 4-hydroxy-tetrahydrodipicolinate reductase: H9L10_04090.
2,3,4,5-Tetrahydrodipicolinate <=> (2S,4S)-4-Hydroxy-2,3,4,5-tetrahydrodipicolinate. 2,3,4,5-Tetrahydrodipicolinate + NADP+ + H2O <=> (2S,4S)-4-Hydroxy-2,3,4,5-tetrahydrodipicolinate + NADPH + H+ (R04199, EC 1.17.1.8). Catalysed by 4-hydroxy-tetrahydrodipicolinate reductase: H9L10_04090.
Protoanemonin <=> cis-Acetylacrylate. Protoanemonin + H2O <=> cis-Acetylacrylate (R05510, EC 3.1.1.45). Catalysed by carboxymethylenebutenolidase: H9L10_14095.
2-Hydroxy-2-hydropyrone-4,6-dicarboxylate <=> 2-Pyrone-4,6-dicarboxylate. 2-Hydroxy-2-hydropyrone-4,6-dicarboxylate + NAD+ <=> 2-Pyrone-4,6-dicarboxylate + NADH + H+ (R04278, EC 1.1.1.312). Catalysed by 2-hydroxy-4-carboxymuconate semialdehyde hemiacetal dehydrogenase: H9L10_00570.
2-Pyrone-4,6-dicarboxylate <=> (1E)-4-Oxobut-1-ene-1,2,4-tricarboxylate. 2-Pyrone-4,6-dicarboxylate + H2O <=> (1E)-4-Oxobut-1-ene-1,2,4-tricarboxylate (R04277, EC 3.1.1.57). Catalysed by 2-pyrone-4,6-dicarboxylate lactonase: H9L10_00560.
2-Hydroxy-2-hydropyrone-4,6-dicarboxylate <=> 2-Pyrone-4,6-dicarboxylate. 2-Hydroxy-2-hydropyrone-4,6-dicarboxylate + NADP+ <=> 2-Pyrone-4,6-dicarboxylate + NADPH + H+ (R04279, EC 1.1.1.312). Catalysed by 2-hydroxy-4-carboxymuconate semialdehyde hemiacetal dehydrogenase: H9L10_00570.
2,3,4,5-Tetrahydrodipicolinate <=> N-Succinyl-2-L-amino-6-oxoheptanedioate. Succinyl-CoA + 2,3,4,5-Tetrahydrodipicolinate + H2O <=> CoA + N-Succinyl-2-L-amino-6-oxoheptanedioate (R04365, EC 2.3.1.117). Catalysed by 2,3,4,5-tetrahydropyridine-2,6-dicarboxylate N-succinyltransferase: dapD (H9L10_09615).
N-Succinyl-LL-2,6-diaminoheptanedioate <=> N-Succinyl-2-L-amino-6-oxoheptanedioate. N-Succinyl-LL-2,6-diaminoheptanedioate + 2-Oxoglutarate <=> N-Succinyl-2-L-amino-6-oxoheptanedioate + L-Glutamate (R04475, EC 2.6.1.17). Catalysed by acetylornithine/N-succinyldiaminopimelate aminotransferase: H9L10_04920; N-succinyldiaminopimelate aminotransferase: H9L10_07980.
4-Carboxy-4-hydroxy-2-oxoadipate <=> (1E,3E)-4-Hydroxybuta-1,3-diene-1,2,4-tricarboxylate. 4-Carboxy-4-hydroxy-2-oxoadipate <=> (1E)-4-Oxobut-1-ene-1,2,4-tricarboxylate + H2O (R04478, EC 4.2.1.83). Catalysed by 4-oxalmesaconate hydratase: H9L10_00550.
cis-4-Carboxymethylenebut-2-en-4-olide <=> 2-Maleylacetate. cis-4-Carboxymethylenebut-2-en-4-olide + H2O <=> 2-Maleylacetate (R03893, EC 3.1.1.45). Catalysed by carboxymethylenebutenolidase: H9L10_14095.
3-Sulfocatechol <=> 2-Hydroxymuconate. 3-Sulfocatechol + Oxygen + H2O <=> 2-Hydroxymuconate + Sulfite (R07795, EC 1.13.11.2). Catalysed by catechol 2,3-dioxygenase: H9L10_13685.
Chloroacetaldehyde <=> Chloroacetic acid. Chloroacetaldehyde + NAD+ + H2O <=> Chloroacetic acid + NADH + H+ (R05286, EC 1.2.1.3). Catalysed by aldehyde dehydrogenase (NAD+): H9L10_02375.
Chloroacetic acid <=> Glycolate. Chloroacetic acid + H2O <=> Glycolate + Hydrochloric acid (R05287, EC 3.8.1.2, 3.8.1.3). Catalysed by 2-haloacid dehalogenase: H9L10_15350; haloacetate dehalogenase: H9L10_09710.
trans-3-Chloroallyl aldehyde <=> trans-3-Chloroacrylic acid. trans-3-Chloroallyl aldehyde + H2O <=> trans-3-Chloroacrylic acid + 2 H+ (R05237, EC 1.2.1.3). Catalysed by aldehyde dehydrogenase (NAD+): H9L10_02375.
cis-3-Chloroallyl aldehyde <=> cis-3-Chloroacrylic acid. cis-3-Chloroallyl aldehyde + H2O <=> cis-3-Chloroacrylic acid + 2 H+ (R05238, EC 1.2.1.3). Catalysed by aldehyde dehydrogenase (NAD+): H9L10_02375.
3-Vinylcatechol <=> 2-Hydroxy-6-oxoocta-2,4,7-trienoate. 3-Vinylcatechol + Oxygen <=> 2-Hydroxy-6-oxoocta-2,4,7-trienoate (R05404, EC 1.13.11.2). Catalysed by catechol 2,3-dioxygenase: H9L10_13685.
Benzoylacetyl-CoA <=> Benzoyl-CoA. Benzoylacetyl-CoA + CoA <=> Benzoyl-CoA + Acetyl-CoA (R05506, EC 2.3.1.16). Catalysed by acetyl-CoA acyltransferase: H9L10_06585.
Phenylpropanoate <=> cis-3-(Carboxy-ethyl)-3,5-cyclo-hexadiene-1,2-diol. Phenylpropanoate + Oxygen + NADH + H+ <=> cis-3-(Carboxy-ethyl)-3,5-cyclo-hexadiene-1,2-diol + NAD+ (R06782, EC 1.14.12.19). Catalysed by 3-phenylpropionate/trans-cinnamate dioxygenase ferredoxin component: H9L10_05610.
4-Chlorocatechol <=> 5-Chloro-2-hydroxymuconic semialdehyde. 4-Chlorocatechol + Oxygen <=> 5-Chloro-2-hydroxymuconic semialdehyde (R05406, EC 1.13.11.2). Catalysed by catechol 2,3-dioxygenase: H9L10_13685.
cis-2-Chloro-4-carboxymethylenebut-2-en-1,4-olide <=> 2-Chloromaleylacetate. cis-2-Chloro-4-carboxymethylenebut-2-en-1,4-olide + H2O <=> 2-Chloromaleylacetate (R05511, EC 3.1.1.45). Catalysed by carboxymethylenebutenolidase: H9L10_14095.
trans-4-Carboxymethylenebut-2-en-4-olide <=> 2-Maleylacetate. trans-4-Carboxymethylenebut-2-en-4-olide + H2O <=> 2-Maleylacetate (R06838, EC 3.1.1.45). Catalysed by carboxymethylenebutenolidase: H9L10_14095.
2,5-Dichloro-carboxymethylenebut-2-en-4-olide <=> 2,5-Dichloro-4-oxohex-2-enedioate. 2,5-Dichloro-carboxymethylenebut-2-en-4-olide + H2O <=> 2,5-Dichloro-4-oxohex-2-enedioate (R06835, EC 3.1.1.45). Catalysed by carboxymethylenebutenolidase: H9L10_14095.
5-Fluoromuconolactone <=> 2-Maleylacetate. 5-Fluoromuconolactone + H2O <=> 2-Maleylacetate + Hydrofluoric acid (R08120, EC 3.1.1.45). Catalysed by carboxymethylenebutenolidase: H9L10_14095.
4-Fluoromuconolactone <=> 2-Maleylacetate. 4-Fluoromuconolactone + H2O <=> 2-Maleylacetate + Hydrofluoric acid (R08121, EC 3.1.1.45). Catalysed by carboxymethylenebutenolidase: H9L10_14095.
2,3,5-Trichlorodienelactone <=> 2,3,5-Trichloromaleylacetate. 2,3,5-Trichlorodienelactone + H2O <=> 2,3,5-Trichloromaleylacetate (R09136, EC 3.1.1.45). Catalysed by carboxymethylenebutenolidase: H9L10_14095.
3-Chloro-2-methyldienelactone <=> 3-Chloro-2-methylmaleylacetate. 3-Chloro-2-methyldienelactone + H2O <=> 3-Chloro-2-methylmaleylacetate (R09220, EC 3.1.1.45). Catalysed by carboxymethylenebutenolidase: H9L10_14095.
2-Chloro-5-methyl-cis-dienelactone <=> 2-Chloro-5-methylmaleylacetate. 2-Chloro-5-methyl-cis-dienelactone + H2O <=> 2-Chloro-5-methylmaleylacetate (R09222, EC 3.1.1.45). Catalysed by carboxymethylenebutenolidase: H9L10_14095.
3-O-Methylgallate <=> 2-Pyrone-4,6-dicarboxylate. 3-O-Methylgallate + Oxygen <=> 2-Pyrone-4,6-dicarboxylate + Methanol (R04280, EC 1.13.11.8). Catalysed by protocatechuate 4,5-dioxygenase, beta chain: H9L10_14010.
Gallate <=> (1E)-4-Oxobut-1-ene-1,2,4-tricarboxylate. Gallate + Oxygen <=> (1E)-4-Oxobut-1-ene-1,2,4-tricarboxylate (R09565, EC 1.13.11.57, 1.13.11.8). Catalysed by gallate dioxygenase: ligA (H9L10_00565); protocatechuate 4,5-dioxygenase, beta chain: H9L10_14010.
3-O-Methylgallate <=> 4-Carboxy-2-hydroxy-6-methoxy-6-oxohexa-2,4-dienoate. 3-O-Methylgallate + Oxygen <=> 4-Carboxy-2-hydroxy-6-methoxy-6-oxohexa-2,4-dienoate (R09272, EC 1.13.11.8). Catalysed by protocatechuate 4,5-dioxygenase, beta chain: H9L10_14010.
2-Furoyl-CoA <=> S-(5-Hydroxy-2-furoyl)-CoA. 2-Furoyl-CoA + Acceptor + H2O <=> S-(5-Hydroxy-2-furoyl)-CoA + Reduced acceptor (R02987, EC 1.3.99.8). Catalysed by 2-furoyl-CoA dehydrogenase 2Fe-2S iron sulfur subunit: H9L10_02035.
3,24-Dioxocholest-4-en-26-oyl-CoA <=> 3-Oxochol-4-en-24-oyl-CoA. 3,24-Dioxocholest-4-en-26-oyl-CoA + CoA <=> 3-Oxochol-4-en-24-oyl-CoA + Propanoyl-CoA (R13467, EC 2.3.1.16). Catalysed by acetyl-CoA acyltransferase: H9L10_06585.
3,22-Dioxochol-4-en-24-oyl-CoA <=> 3-Oxopregnene-20-carboxyl-CoA. 3,22-Dioxochol-4-en-24-oyl-CoA + CoA <=> 3-Oxopregnene-20-carboxyl-CoA + Acetyl-CoA (R13471, EC 2.3.1.16). Catalysed by acetyl-CoA acyltransferase: H9L10_06585.
3-[(3aS,4S,5R,7aS)-5-Hydroxy-7a-methyl-1-oxooctahydro-1H-inden-4-yl]-3-oxopropanoyl-CoA <=> (3aS,4S,5R,7aS)-5-Hydroxy-7a-methyl-1-oxooctahydro-1H-indene-4-carboxyl-CoA + Acetyl-CoA. 3-[(3aS,4S,5R,7aS)-5-Hydroxy-7a-methyl-1-oxooctahydro-1H-inden-4-yl]-3-oxopropanoyl-CoA + CoA <=> (3aS,4S,5R,7aS)-5-Hydroxy-7a-methyl-1-oxooctahydro-1H-indene-4-carboxyl-CoA + Acetyl-CoA (R13479, EC 2.3.1.16). Catalysed by acetyl-CoA acyltransferase: H9L10_06585.
9-Carboxy-6-methyl-3,7-dioxononanoyl-CoA <=> 7-Carboxy-4-methyl-5-oxoheptanoyl-CoA. 9-Carboxy-6-methyl-3,7-dioxononanoyl-CoA + CoA <=> 7-Carboxy-4-methyl-5-oxoheptanoyl-CoA + Acetyl-CoA (R13483, EC 2.3.1.16). Catalysed by acetyl-CoA acyltransferase: H9L10_06585.

[Modules complete in this genome]
Pentose phosphate pathway, oxidative phase, glucose-6P => ribulose-5P (M00006)
